AGORA2 Salmonella enterica subsp enterica serovar Enteritidis str 629163: Pentose and glucuronate interconversions
Organism: Salmonella enterica subsp enterica serovar Enteritidis str 629163
31 reactions and 56 genes.

1. 2-dehydro-3-deoxy-D-pentonate aldolase
   2-Dehydro-3-deoxy-L-pentonate <=> glycolaldehyde + Pyruvate  (cytosol)
   Genes: WP_001198739.1

2. 2-Dehydro-3-deoxy-D-fuconate glycolaldehyde
   2-Dehydro-3-deoxy-D-fuconate <=> (R)-lactaldehyde + Pyruvate  (cytosol)
   Genes: WP_001198739.1

3. lacaldehyde reductase (R-propane-1,2-diol forming), EC 1.1.1.77
   H+ + (R)-lactaldehyde + NADH <=> (R)-propane-1,2-diol + NAD+  (cytosol)
   Genes: WP_000009264.1 or WP_000013564.1 or SEEE9163_RS35170

4. Lacaldehyde reductase (R-propane-1,2-diol forming), NADPH, EC 1.1.1.21
   H+ + (R)-lactaldehyde + NADPH <=> (R)-propane-1,2-diol + NADP+  (cytosol)
   Genes: SEEE9163_RS28420

5. arabinose-5-phosphate isomerase, EC 5.3.1.13
   D-ribulose 5-phosphate(2-) <=> D-Arabinose 5-phosphate  (cytosol)
   Genes: SEEE9163_RS36855 or SEEE9163_RS35395

6. ATP:D-arabinose 5-phosphotransferase
   D-Arabinose + ATP <=> ADP + D-Arabinose 5-phosphate + H+  (cytosol)
   Genes: SEEE9163_RS37320

7. altronate hydrolase, EC 4.2.1.7
   D-Altronate => 2-Dehydro-3-deoxy-D-gluconate + H2O  (cytosol)
   Genes: SEEE9163_RS32485

8. 2-dehydro-3-deoxygluconokinase, EC 2.7.1.178, 2.7.1.45
   2-Dehydro-3-deoxy-D-gluconate + ATP => 2-Dehydro-3-deoxy-D-gluconate 6-phosphate + ADP + H+  (cytosol)
   Genes: SEEE9163_RS38505

9. 2-deoxy-D-gluconate 3-dehydrogenase
   2-Dehydro-3-deoxy-D-gluconate + NAD+ <=> 2,5-Diketo-3-deoxy-D-gluconate + H+ + NADH  (cytosol)
   Genes: SEEE9163_RS35390 or WP_000602485.1

10. L-arabinose isomerase, EC 5.3.1.4
   L-arabinose <=> L-Ribulose  (cytosol)
   Genes: (WP_000151703.1 or SEEE9163_RS33645) or (SEEE9163_RS32920 or SEEE9163_RS45785 or WP_001170622.1 or SEEE9163_RS28690 or SEEE9163_RS28580)

11. 2-deoxy-D-gluconate 3-dehydrogenase
   2-Deoxy-D-gluconate + NAD+ <=> 3-Dehydro-2-deoxy-D-gluconate + H+ + NADH  (cytosol)
   Genes: WP_000602485.1 or SEEE9163_RS35390

12. D ribose aldose ketose isomerase
   D-ribose <=> D-ribulose  (cytosol)
   Genes: SEEE9163_RS27260

13. L-Galactono-1,4-lactone:oxygen 3-oxidoreductase
   L-Galactono-1,4-lactone + O2 <=> L-ascorbate + Hydrogen peroxide + H+  (cytosol)
   Genes: WP_000853982.1

14. D-Gluconate:NAD+ 5-oxidoreductase
   D-gluconate + NAD+ <=> 5-Dehydro-D-gluconate + H+ + NADH  (cytosol)
   Genes: WP_000125686.1 or WP_000998685.1

15. D-Galactono-1,4-lactone hydroxyacylhydrolase
   gamma-D-Galactonolactone + H2O <=> D-Galactonate + H+  (cytosol)
   Genes: WP_000560527.1

16. ATP:D-galacturonate 1-phosphotransferase
   ATP + D-Galacturonate <=> ADP + D-Galacturonate 1-phosphate  (cytosol)
   Genes: WP_000132082.1

17. glucuronate isomerase (D-glucuronate), EC 5.3.1.12
   D-glucuronate <=> D-Fructuronate  (cytosol)
   Genes: SEEE9163_RS35990 or WP_000190182.1

18. Mannonate oxidoreductase, EC 1.1.1.57
   D-Mannonate + NAD+ <=> D-Fructuronate + H+ + NADH  (cytosol)
   Genes: (SEEE9163_RS45990 or SEEE9163_RS35985 or SEEE9163_RS35725 or WP_001181268.1) or (WP_000437138.1 or WP_000379526.1)

19. glucuronate isomerase (D-galacturonate), EC 5.3.1.12
   D-Galacturonate <=> D-Tagaturonate  (cytosol)
   Genes: WP_000190182.1 or SEEE9163_RS35990

20. 3-keto-L-gulonate 6-phosphate decarboxylase, EC 4.1.1.85
   3-keto-L-gulonate-6-phosphate + H+ => CO2 + L-Xylulose 5-phosphate  (cytosol)
   Genes: SEEE9163_RS29745

21. L-ribulose-5-phosphate 3-epimerase, EC 5.1.3.22, 5.-.-.-
   L-Ribulose 5-phosphate <=> L-Xylulose 5-phosphate  (cytosol)
   Genes: 891414.3.1175_37.peg or 891414.3.1839_38.peg or 891414.3.3178_38.peg

22. D-mannonate hydrolyase, EC 4.2.1.8
   D-Mannonate => 2-Dehydro-3-deoxy-D-gluconate + H2O  (cytosol)
   Genes: WP_000815479.1 or SEEE9163_RS35980

23. ATP:D-ribulose-5-phosphate 1-phosphotransferase, EC 2.7.1.19
   ATP + D-ribulose 5-phosphate(2-) <=> ADP + H+ + D-Ribulose 1,5-bisphosphate  (cytosol)
   Genes: WP_001274690.1 or SEEE9163_RS37710

24. L-ribulose-phosphate 4-epimerase, EC 5.1.3.4
   L-Ribulose 5-phosphate <=> D-xylulose 5-phosphate(2-)  (cytosol)
   Genes: SEEE9163_RS33640 or WP_001170769.1 or WP_000893174.1 or WP_000888705.1

25. Rhamnulokinase, EC 2.7.1.5
   ATP + L-xylulose <=> ADP + H+ + L-Xylulose 1-phosphate  (cytosol)
   Genes: SEEE9163_RS33040 or WP_000143967.1

26. UDP galactose:undecaprenyl-phosphate galactose phosphotransferase
   Undecaprenyl phosphate + UDP-D-galactose(2-) <=> alpha-D-Galactosyl-diphosphoundecaprenol + UMP  (cytosol)
   Genes: WP_000368707.1 or SEEE9163_RS28570

27. UDP-glucose 4,6-hydro-lyase (UDP-4-dehydro-6-deoxy-D-glucose-forming)
   UDPglucose <=> H2O + UDP-4-dehydro-6-deoxy-D-glucose  (cytosol)
   Genes: SEEE9163_RS35980 or WP_000815479.1

28. UDPglucoseNAD+ oxidoreductase, EC 1.1.1.22
   H2O + 2 NAD+ + UDPglucose <=> 3 H+ + 2 NADH + UDP-D-glucuronate  (cytosol)
   Genes: SEEE9163_RS28560 or WP_000704825.1

29. xylose isomerase, EC 5.3.1.5
   aldehydo-D-xylose <=> D-xylulose  (cytosol)
   Genes: (WP_001149563.1 or SEEE9163_RS38245) or (WP_000790036.1 or SEEE9163_RS30530)

30. 3-Dehydro-L-gulonate:NAD+ 2-oxidoreductase, EC 1.1.1.130
   3-dehydro-L-gulonate + NADP+ <=> (4R,5S)-4,5,6-trihydroxy-2,3-dioxohexanoate + H+ + NADPH  (cytosol)
   Genes: SEEE9163_RS38210 or SEEE9163_RS38210

31. 2,3 dioxo-L-gulonate reductase, EC 1.1.1.-
   (4R,5S)-4,5,6-trihydroxy-2,3-dioxohexanoate + H+ + NADH => 3-dehydro-L-gulonate + NAD+  (cytosol)
   Genes: SEEE9163_RS38210 or SEEE9163_RS38210